1975706.0 (lanl/friendlyNets), a genome-scale metabolic model of Streptococcus sp. FDAARGOS_256: subsystems with one or two reactions
The model file names no subsystems; reactions are grouped by the subsystem or pathway that their identifiers have in BiGG, VMH, KEGG or MetaCyc, so a group may be only a fragment of its pathway.

S-adenosyl-L-methionine cycle I
- S-Ribosylhomocysteine => Homocysteine + 4-5-dihydroxy-2-3-pentanedione in the cytosol. S-ribosylhomocysteine lyase (EC 4.4.1.21), encoded by WP_000032557.1.

(aminomethyl)phosphonate degradation
- H2O + PPi => 2 Phosphate + H+ in the cytosol. diphosphate phosphohydrolase (EC 3.6.1.1), encoded by WP_095725894.1.

Taurine and hypotaurine metabolism
- ATP + Acetate <=> ADP + Acetylphosphate in the cytosol. ATP:acetate phosphotransferase (EC 2.7.2.1, 2.7.2.15), encoded by WP_049478134.1.
- Phosphate + Acetyl-CoA <=> CoA + Acetylphosphate in the cytosol. acetyl-CoA:phosphate acetyltransferase (EC 2.3.1.8), encoded by WP_095726001.1.

Inositol phosphate metabolism
- Inositol 1-phosphate + H2O => L-Inositol + Phosphate in the cytosol. 1D-myo-Inositol 1-phosphate phosphohydrolase (EC 3.1.3.25), encoded by WP_095725917.1.
- Inositol 4-phosphate + H2O => Phosphate + L-Inositol in the cytosol. 1D-myo-Inositol 4-phosphate phosphohydrolase (EC 3.1.3.25), encoded by WP_095725917.1.

Phenylalanine metabolism
- Acetaldehyde + NAD + CoA <=> NADH + Acetyl-CoA + H+ in the cytosol. acetaldehyde:NAD+ oxidoreductase (CoA-acetylating) (EC 1.2.1.10), encoded by WP_095726407.1 or WP_095725906.1 or WP_095726407.1.
- 2-Oxoglutarate + L-Phenylalanine <=> L-Glutamate + Phenylpyruvate in the cytosol. L-Phenylalanine:2-oxoglutarate aminotransferase (EC 2.6.1.1, 2.6.1.5, 2.6.1.57), encoded by WP_057489462.1 or WP_000712266.1 or WP_095726372.1.

Fatty Acid Degradation
- 2 Acetyl-CoA <=> Acetoacetyl-CoA + CoA in the cytosol. Acetyl-CoA:acetyl-CoA C-acetyltransferase (EC 2.3.1.9), encoded by WP_063645821.1.

L-lysine biosynthesis I
- L-Aspartate4-semialdehyde + Pyruvate => Dihydrodipicolinate + 2 H2O + H+ in the cytosol. L-Aspartate-4-semialdehyde hydro-lyase (adding pyruvate and cyclizing) (EC 4.2.1.52), encoded by WP_084880676.1.

Riboflavin metabolism
- Riboflavin + ATP => FMN + ADP + H+ in the cytosol. ATP:riboflavin 5'-phosphotransferase (EC 2.7.1.26), encoded by WP_049490690.1.
- ATP + FMN => FAD + PPi in the cytosol. ATP:FMN adenylyltransferase (EC 2.7.7.2), encoded by WP_049490690.1.

Carbon fixation in photosynthetic organisms
- Sedoheptulose 1,7-bisphosphate <=> D-Erythrose4-phosphate + Glycerone-phosphate in the cytosol. Sedoheptulose 1,7-bisphosphate D-glyceraldehyde-3-phosphate-lyase (EC 4.1.2.-, 4.1.2.13), encoded by WP_001018995.1.
- D-fructose-6-phosphate + Glyceraldehyde3-phosphate <=> D-Xylulose5-phosphate + D-Erythrose4-phosphate in the cytosol. D-Fructose 6-phosphate:D-glyceraldehyde-3-phosphate glycolaldehyde transferase (EC 2.2.1.1), encoded by WP_095726406.1.

Synthesis and degradation of ketone bodies
- H2O + Acetyl-CoA + Acetoacetyl-CoA => HMG-CoA + CoA + H+ in the cytosol. acetyl-CoA:acetoacetyl-CoA C-acetyltransferase (thioester-hydrolysing, carboxymethyl-forming) (EC 2.3.3.10, 4.1.3.5), encoded by WP_095726487.1.

Pentose and glucuronate interconversions
- UTP + Glucose-1-phosphate => PPi + UDP-glucose in the cytosol. UTP:alpha-D-glucose-1-phosphate uridylyltransferase (EC 2.7.7.9), encoded by WP_000811022.1.
- L-Lyxitol + NADP <=> L-Arabinose + NADPH + H+ in the cytosol. L-Arabitol:NADP+ 1-oxidoreductase (EC 1.1.1.21), encoded by WP_095726151.1.

Lipoic acid metabolism
- Lipoate + ATP => Lipoyl-AMP + PPi in the cytosol. ATP:lipoate adenylyltransferase (EC 2.7.7.63), encoded by WP_061587043.1.
- (R)-Lipoic acid + ATP => PPi + Lipoyl-AMP in the cytosol. ATP:lipoate adenylyltransferase (EC 2.7.7.63), encoded by WP_061587043.1.

superoxide radicals degradation
- O2 + H2O2 => 2 O2- + 2 H+ in the cytosol. Superoxide:superoxide oxidoreductase (EC 1.15.1.1), encoded by WP_000974728.1.

Nitrogen metabolism
- H+ + H2CO3 <=> H2O + CO2 in the cytosol. carbonate hydro-lyase (carbon-dioxide-forming) (EC 4.2.1.1), encoded by WP_002882318.1.
- Carbamate + 2 H+ => CO2 + NH3 in the cytosol. carbamate hydro-lyase (EC 3.5.1.110, 4.2.1.104), no gene assigned.

Aminoacyl-tRNA biosynthesis
- tRNA(Pro) + ATP + L-Proline => L-Prolyl-tRNA(Pro) + PPi + AMP + 2 H+ in the cytosol. L-Proline:tRNA(Pro) ligase (AMP-forming) (EC 6.1.1.15), encoded by WP_095726295.1.

rubber biosynthesis
- Farnesyldiphosphate + Isopentenyldiphosphate => trans,trans,cis-Geranylgeranyl diphosphate + PPi + H+ in the cytosol. Farnesyl diphosphate:Isopentenyl diphosphate farnesyl cistransferase (EC 2.5.1.-), encoded by WP_000466705.1.

glycerol degradation V
- Glycerone + Phosphoenolpyruvate <=> Pyruvate + Glycerone-phosphate in the cytosol. Phosphoenolpyruvate:glycerone phosphotransferase (EC 2.7.1.121), encoded by WP_000146948.1.

heterolactic fermentation
- 6-Phospho-D-gluconate + NAD => NADH + CO2 + D-Ribulose5-phosphate in the cytosol. rxn11040 (EC 1.1.1.343, 1.1.1.44), encoded by WP_061426757.1.

ATP biosynthesis
- ADP [cytosol] + Phosphate [cytosol] + 4 H+ [extracellular space] <=> H2O [cytosol] + ATP [cytosol] + 3 H+ [cytosol]. F(1)-ATPase (EC 3.6.3.14, 7.1.2.2), encoded by (WP_038806143.1 and WP_000094372.1 and WP_000301228.1 and WP_000940836.1 and WP_095726066.1) or WP_000366311.1 or WP_000392937.1 or WP_001054551.1.
- ADP [cytosol] + Phosphate [cytosol] + 4 H+ [extracellular space] => H2O [cytosol] + ATP [cytosol] + 3 H+ [cytosol]. coupling factors (F0, F1 and CF1) (EC 3.6.3.14, 7.1.2.2), no gene assigned.

D-Alanine metabolism
- L-Alanine <=> D-Alanine in the cytosol. alanine racemase (EC 5.1.1.1), encoded by WP_095725861.1.
- ATP + 2 D-Alanine => ADP + Phosphate + H+ + Ala-Ala in the cytosol. D-AlanineD-Alanine ligase (ADP-forming) (EC 6.3.2.4), encoded by WP_000814699.1.

phenylmercury acetate degradation
- Hg + NADP <=> NADPH + H+ + Hg2+ in the cytosol. Hg:NADP+ oxidoreductase (EC 1.16.1.1), encoded by WP_095726184.1.

Glyoxylate and dicarboxylate metabolism
- 2-Phosphoglycolate + H2O => Glycolate + Phosphate in the cytosol. 2-Phosphoglycolate phosphohydrolase (EC 3.1.3.18), encoded by WP_049490502.1.
- NADP + Glycolate => NADPH + Glyoxalate + H+ in the cytosol. Glycolate:NADP+ oxidoreductase (EC 1.1.1.26, 1.1.1.79), no gene assigned.

Fatty acid elongation
- Butyryl-CoA + Acetyl-CoA <=> 3-Oxohexanoyl-CoA + CoA in the cytosol. butanoyl-CoA:acetyl-CoA C-butanoyltransferase (EC 2.3.1.16, 2.3.1.9), encoded by WP_063645821.1.

Glycerolipid metabolism
- NAD + Glycerol <=> NADH + H+ + D-Glyceraldehyde in the cytosol. Glycerol:NAD+ oxidoreductase (EC 1.1.1.-, 1.1.1.1, 1.1.1.21), encoded by WP_095725906.1 or WP_095726407.1.

Lipopolysaccharide biosynthesis
- UDP-N-acetylglucosamine + H+ + HMA => UDP-3-O-(beta-hydroxymyristoyl)-N-acetylglucosamine + ACP in the cytosol. (R)-3-Hydroxytetradecanoly-[acyl-carrier-protein]:UDP-N-acetyl-glucosamine 3-O-(3-hydroxytetradecanoyl)transferase (EC 2.3.1.129), encoded by WP_000257840.1 or WP_000136435.1.

9-decynoate biosynthesis
- ATP + Decanoate + ACP => PPi + AMP + H+ + Decanoyl-ACP in the cytosol. acyl-[acyl-carrier-protein] synthetase  (n-C10:0) (EC 6.2.1.20), encoded by WP_000257840.1 or WP_000136435.1.

sedoheptulose bisphosphate bypass
- ATP + Sedoheptulose7-phosphate => ADP + H+ + Sedoheptulose 1,7-bisphosphate in the cytosol. ATP:Sedoheptulose 7-phosphate 1-phosphotransferase (EC 2.7.1.11), encoded by WP_000820880.1.

pentose phosphate pathway (oxidative branch) I
- NADP + D-glucose-6-phosphate <=> NADPH + H+ + 6-phospho-D-glucono-1-5-lactone in the cytosol. D-glucose-6-phosphate:NADP+ 1-oxidoreductase (EC 1.1.1.363, 1.1.1.49), encoded by WP_084857539.1.

thiamine diphosphate biosynthesis I (E. coli)
- (2R,5Z)-4-methyl-5-[2-(phosphonatooxy)ethylidene]-2,5-dihydro-1,3-thiazole-2-carboxylate + 2 H+ + 4-Amino-2-methyl-5-diphosphomethylpyrimidine => CO2 + PPi + Thiamine phosphate in the cytosol. thiamin phosphate synthase (EC 2.5.1.3), encoded by WP_095726167.1.

base-degraded thiamine salvage
- (4-amino-2-methylpyrimidin-5-yl)methanaminium + H2O + H+ <=> NH3 + Toxopyrimidine in the cytosol. 4-amino-5-aminomethyl-2-methylpyrimidine aminohydrolase (EC 3.5.99.2), encoded by WP_000449811.1 or WP_000347963.1.

Butanoate metabolism
- (2S)-2-hydroxy-2-methyl-3-oxobutanoate + H+ => (-)-acetoin + CO2 in the cytosol. (S)-2-Hydroxy-2-methyl-3-oxobutanoate carboxy-lyase (EC 4.1.1.5), encoded by WP_000375405.1.

pyruvate fermentation to acetate and lactate I
- NAD + CoA + Pyruvate => NADH + CO2 + Acetyl-CoA in the cytosol. pyruvate:NAD+ 2-oxidoreductase (CoA-acetylating) (EC 1.2.1.-, 1.2.1.M10, 1.2.4.1), encoded by WP_095726019.1 or WP_095726018.1 or WP_084849680.1 or WP_084849679.1.

S-methyl-5'-thioadenosine degradation III
- H2O + H+ + 5-Methylthioadenosine => 5'-Deoxy-5'-methylthioinosine + NH3 in the cytosol. S-methyl-5'-thioadenosine amidohydrolase (EC 3.5.4.31), encoded by WP_095725941.1.

glycogen degradation I
- Phosphate + Maltotetraose => Glucose-1-phosphate + Amylotriose in the cytosol. maltodextrin phosphorylase (EC 2.4.1.1), encoded by WP_049478974.1.

Lysine degradation
- 2-Oxo-6-aminocaproate => delta1-Piperideine-2-carboxylate + H2O + H+ in the cytosol. 6-Amino-2-oxohexanoate cyclation, no gene assigned.

Tryptophan metabolism
- 2-Amino-3-carboxymuconate semialdehyde => Quinolinate + H2O in the cytosol. rxn02989, no gene assigned.

L-lysine degradation VII
- H2O2 + 2-Oxo-6-aminocaproate => 5-Aminopentanoate + H2O + CO2 in the cytosol. RXN-8243, no gene assigned.

poly(ribitol phosphate) wall teichoic acid biosynthesis I (B. subtilis)
- Undecaprenyl diphospho N-acetyl-glucosamine + UDP-N-acetyl-D-mannosamine => N-Acetyl-beta-D-mannosaminyl-1,4-N-acetyl-D- glucosaminyldiphosphoundecaprenol + UDP in the cytosol. UDP-N-acetyl-D-mannosamine:N-acetyl-beta-D-glucosaminyldiphosphoundecaprenol beta-1,4-N-acetylmannosaminyltransferase (EC 2.4.1.187), no gene assigned.

glycine betaine biosynthesis IV (from glycine)
- S-Adenosyl-homocysteine + H+ + BET => S-Adenosyl-L-methionine + Dimethylglycine in the cytosol. S-adenosyl-L-methionine:N,N-dimethylglycine N-methyltransferase (EC 2.1.1.-, 2.1.1.157, 2.1.1.161), no gene assigned.
- Dimethylglycine + S-Adenosyl-homocysteine + H+ => Sarcosine + S-Adenosyl-L-methionine in the cytosol. S-adenosyl-L-methionine:sarcosine N-methyltransferase (EC 2.1.1.-, 2.1.1.156, 2.1.1.157), no gene assigned.

Citrate cycle (TCA cycle)
- ATP + CoA + Succinate => ADP + Phosphate + Succinyl-CoA in the cytosol. Succinate:CoA ligase (ADP-forming) (EC 6.2.1.5), no gene assigned.

enterobacterial common antigen biosynthesis
- UDP-N-acetylglucosamine + Undecaprenylphosphate => UMP + Undecaprenyl diphospho N-acetyl-glucosamine in the cytosol. UDP-N-acetyl-D-glucosamine:undecaprenyl-phosphate N-acetyl-D-glucosamine phosphotransferase (EC 2.7.8.33), no gene assigned.

aerobic respiration I (cytochrome c)
- Fumarate + Ubiquinol-8 => Succinate + Ubiquinone-8 in the cytosol. fumarate reductase complex (i.e. FRD, involved in anaerobic respiration, repressed in aerobic respiration) (EC 1.3.5.1, 1.3.99.1), no gene assigned.

L-methionine biosynthesis I
- Dehydroalanine => 2-iminiopropanoate in the cytosol. rxn41492_c0, no gene assigned.
- H2O + 2-iminiopropanoate => NH3 + Pyruvate in the cytosol. rxn44493_c0, no gene assigned.

L-cysteine degradation II
- L-Cysteine => H+ + H2S + Dehydroalanine in the cytosol. rxn47875_c0, no gene assigned.